One subsystem of PlantCoreMetabolism v1.3.0 (cropsinsilico/tissue-specific-FBA-models), a genome-scale metabolic model of an organism or community that the file does not name: 5 reactions and 8 genes.

1. BRANCHED-CHAINAMINOTRANSFERILEU-RXN:Branched-chain amino acid aminotransferase, EC 2.6.1.42
   L-Isoleucine + 2-KETOGLUTARATE ⇌ L-Glutamate + 2-KETO-3-METHYL-VALERATE  (plastid)
   Genes: Glyma.10G156700 or Glyma.03G240100

2. BRANCHED-CHAINAMINOTRANSFERILEU-RXN:Branched-chain amino acid aminotransferase, EC 2.6.1.42
   L-Isoleucine + 2-KETOGLUTARATE ⇌ L-Glutamate + 2-KETO-3-METHYL-VALERATE  (mitochondrion)
   Genes: Glyma.10G156700 or Glyma.03G240100

3. 2KETO-3METHYLVALERATE-RXN:NIL
   NAD + CO-A + 2-KETO-3-METHYL-VALERATE → 2-METHYL-BUTYRYL-COA + CARBON-DIOXIDE + NADH  (mitochondrion)
   Genes: Glyma.18G148300 or Glyma.17G028000 or Glyma.04G212100 or Glyma.07G246000 or Glyma.06G120300 or Glyma.04G243000

4. TIGLYLCOA-HYDROXY-RXN:Enoyl-CoA hydratase, EC 4.2.1.17
   CPD-1083 + H2O → 2-METHYL-3-HYDROXY-BUTYRYL-COA  (mitochondrion)

5. METHYLACETOACETYLCOATHIOL-RXN:Acetyl-CoA C-acyltransferase, EC 2.3.1.9
   2-METHYL-ACETO-ACETYL-COA + CO-A → PROPIONYL-COA + ACETYL-COA  (mitochondrion)

Genes: Glyma.18G148300, Glyma.17G028000, Glyma.04G212100, Glyma.07G246000, Glyma.06G120300, Glyma.04G243000, Glyma.10G156700, Glyma.03G240100

Subsystem: isoleucinedegradationI